One subsystem of AGORA2 Enterococcus faecium E1613, a genome-scale metabolic model of Enterococcus faecium E1613, version 2.01: 5 reactions and 7 genes.

- L-dopa + proton -> Carbon dioxide + Dopamine in the cytosol. 3-Hydroxy-L-Tyrosine Carboxy-Lyase (EC 4.1.1.28), encoded by 1138903.3.2133.peg or 1138903.3.2199.peg.
- Nicotinamide adenine dinucleotide + Prephenate -> 3-(4-hydroxyphenyl)pyruvate + Carbon dioxide + Nicotinamide adenine dinucleotide - reduced in the cytosol. prephenate dehydrogenase (EC 1.3.1.12), encoded by 1138903.3.1067_15.peg.
- 2-Oxoglutarate + L-tyrosine <-> 3-(4-hydroxyphenyl)pyruvate + L-glutamate in the cytosol. Tyrosine Transaminase (EC 2.6.1.1, 2.6.1.5, 2.6.1.57, 2.6.1.9), encoded by 1138903.3.1304_21.peg or 1138903.3.1442_21.peg or 1138903.3.87_21.peg.
- Nicotinamide adenine dinucleotide phosphate + Prephenate -> 3-(4-hydroxyphenyl)pyruvate + Carbon dioxide + Nicotinamide adenine dinucleotide phosphate - reduced in the cytosol. PrephenateNADP+ oxidoreductase(decarboxylating) (EC 1.3.1.13), encoded by OII_RS11650.
- proton + L-tyrosine -> Carbon dioxide + Tyramine in the cytosol. L-Tyrosine Carboxy-Lyase (EC 4.1.1.25, 4.1.1.28), encoded by 1138903.3.2133.peg or 1138903.3.2199.peg.

Subsystem: Tyrosine metabolism